bh_gapfilled_model (danielriosgarza/FastNNGapfiller): Exchange and demand reactions
Organism: an organism or community that the file does not name
60 reactions.

Boundary reactions, extracellular space, both ways: K+; L-Lysine; mql7; Gly-Phe; Zn2+; Tetrathionate; Hg2+; fe3; Bactoprenyl diphosphate; CO2; Thiamin; Glycerol-3-phosphate; Cys-Gly; O2; met-L-ala-L; 5-Methyltetrahydrofolate; Gly-Tyr; 2-Acyl-sn-glycero-3-phosphoglycerol octadecanoyl; Methanol; Fe-enterochlin; Mn2+; L-Isoleucine; gly-asn-L; Cobinamide; gly-asp-L; Gly-Met; ala-L-glu-L; Mg; L-Leucine; Heme; Gly-Cys; Gly-Leu; Phosphatidylethanolamine; L-alanylglycine; Ubiquinone-8; core oligosaccharide lipid A; Gly-Gln; Cd2+; Ala-Leu; ala-L-asp-L; Ca2+; Gramicidin S; Pb; Calomide; L-Valine; Phosphate; Cu2+; Enterobactin; gly-glu-L; H2O; BIOT; Pyridoxal phosphate; gly-pro-L; H+; Ala-His; Ala-Gln; ala-L-Thr-L; two linked disacharide pentapeptide murein units (uncrosslinked, middle of chain).

Boundary reactions, cytosol, leaves the system: Biomass.

Boundary reactions, cytosol, both ways: RNA transcription.